A KEGG organism pathway
Organism: Pantoea sp. MT58 (Prokaryotes > Bacteria > Enterobacteria > Pantoea)
Derived from the reference map by orthology, which does not show that the pathway is active here.
Only part of this genome's gene assignments is listed here.

Reaction sequence 1 (genes listed for only part of it)
1. Sulfate => Adenylyl sulfate. ATP + Sulfate <=> Diphosphate + Adenylyl sulfate (R00529, EC 2.7.7.4). Catalysed by sulfate adenylyltransferase subunit 1: cysN (IAI47_04185); sulfate adenylyltransferase subunit 2: cysD (IAI47_04180).
2. Adenylyl sulfate => 3'-Phosphoadenylyl sulfate. ATP + Adenylyl sulfate <=> ADP + 3'-Phosphoadenylyl sulfate (R00509, EC 2.7.1.25). Catalysed by adenylylsulfate kinase: cysC (IAI47_04190).
3. 3'-Phosphoadenylyl sulfate => Sulfite. Reaction R02021.
4. Sulfite => Hydrogen sulfide. Hydrogen sulfide + 3 NADP+ + 3 H2O <=> Sulfite + 3 NADPH + 3 H+ (R00858, EC 1.8.1.2). Catalysed by sulfite reductase (NADPH) hemoprotein beta-component: cysI (IAI47_04155).

Name of this pathway: Sulfur cycle - Pantoea sp. MT58
KEGG pathway pamt01320
Class: Pathway map

Sulfur is one of the six most common chemical elements CHNOPS that constitute living organisms. This map shows a biogeochemical cycle of sulfur compounds and how different microorganisms are responsible for chemical transformations under different environments including atmospheric, hydrospheric and lithospheric environments. Details of chemical reactions and responsible enzymes are shown in map00920 for Sulfur metabolism. Here chemical transformations are represented by KEGG modules, including sulfur reduction from elemental sulfur to hydrogen sulfide by sulfur-reducing bacteria and archaea, sulfide oxidation from hydrogen sulfide to elemental sulfur by sulfur-oxidizing phototrophs, sulfur oxidataion from thiosulfate to sulfate by sulfur-oxidizing chemotrophs, dissimilatory sulfate reduction by sulfate-reducing bacteria and archaea, and assimilatory sulfate reduction by both prokaryotes and eukaryotes excluding animals.

Modules complete in this genome
* Cysteine biosynthesis, serine => cysteine (M00021)
* Assimilatory sulfate reduction, sulfate => H2S (M00176)
